LrGG_Model (egreen18/LrGG_GEM): Valine, leucine, and isoleucine metabolism
Organism: an organism or community that the file does not name
10 reactions and 2 genes.
The model file names no subsystems; reactions are grouped by the subsystem or pathway that their identifiers have in BiGG, VMH, KEGG or MetaCyc, so a group may be only a fragment of its pathway.

reaction | equation | compartment | EC | gene rule | PMID
R_3HBCOAHL: 3-hydroxyisobutyryl-CoA hydrolase | H2O + (S)-3-Hydroxyisobutyryl-CoA -> H+ + CoA + 3-Hydroxy-2-methylpropanoate | cytosol | 3.1.2.4 | - | -
R_ACHBS: 2-aceto-2-hydroxybutanoate synthase | H+ + Pyruvate + 2-Oxobutanoate -> CO2 + (S)-2-Aceto-2-hydroxybutanoate | cytosol | 2.2.1.6 | lcl_NC_013198_1_prot_WP_005686061_1_1853 | -
R_KARA2: Ketol-acid reductoisomerase (2-Acetolactate) | H+ + NADPH + (S)-2-Aceto-2-hydroxybutanoate <-> NADP+ + (R)-2,3-Dihydroxy-3-methylpentanoate | cytosol | 1.1.1.86 | - | -
R_DHAD2: Dihydroxy-acid dehydratase (2,3-dihydroxy-3-methylpentanoate) | (R)-2,3-Dihydroxy-3-methylpentanoate -> H2O + (S)-3-Methyl-2-oxopentanoate | cytosol | 4.2.1.9 | - | -
R_ILETA: Isoleucine transaminase | 2-Oxoglutarate + L-Isoleucine <-> L-Glutamate + (S)-3-Methyl-2-oxopentanoate | cytosol | 2.6.1.42 | lcl_NC_013198_1_prot_WP_014569847_1_1982 | -
R_LEUTA: Leucine transaminase | 2-Oxoglutarate + L-Leucine <-> L-Glutamate + 4-Methyl-2-oxopentanoate | cytosol | 2.6.1.67 | lcl_NC_013198_1_prot_WP_014569847_1_1982 | -
R_VALTA: Valine transaminase | 2-Oxoglutarate + L-Valine <-> L-Glutamate + 3-Methyl-2-oxobutanoate | cytosol | 2.6.1.6 | lcl_NC_013198_1_prot_WP_014569847_1_1982 | -
R_VALDHr: Valine dehydrogenase | H2O + NAD+ + L-Valine <-> Ammonium + H+ + NADH + 3-Methyl-2-oxobutanoate | cytosol | 1.4.1.23, 1.4.1.9 | - | -
R_ACLS: Acetolactate synthase | H+ + 2 Pyruvate -> CO2 + (S)-2-Acetolactate | cytosol | 2.2.1.6 | lcl_NC_013198_1_prot_WP_005686061_1_1853 | -
R_ACOADH2: Acyl CoA dehydrogenase  isobutyryl CoA | O2 + 2 Isobutyryl-CoA -> 2 H2O + 2 2-Methylprop-2-enoyl-CoA | cytosol | 1.3.99.2 | - | -